Metabolic pathways - Exiguobacterium sp. MH3 (part 4 of 6)
KEGG pathway exm01100
Organism: Exiguobacterium sp. MH3 (Prokaryotes > Bacteria > Bacilli > Exiguobacterium)
Derived from the reference map by orthology, which does not show that the pathway is active here.

Further reactions
(S)-Methylmalonyl-CoA <=> (R)-Methylmalonyl-CoA. (R)-Methylmalonyl-CoA <=> (S)-Methylmalonyl-CoA (R02765, EC 5.1.99.1). Catalysed by methylmalonyl-CoA/ethylmalonyl-CoA epimerase: U719_02820.
trans,trans-Farnesyl diphosphate <=> Presqualene diphosphate. 2 trans,trans-Farnesyl diphosphate <=> Diphosphate + Presqualene diphosphate (R00702, EC 2.5.1.21, 2.5.1.96). Catalysed by farnesyl-diphosphate farnesyltransferase: U719_13530; 4,4'-diapophytoene synthase: U719_03905.
Presqualene diphosphate <=> Squalene. Presqualene diphosphate + NADPH + H+ <=> Diphosphate + Squalene + NADP+ (R02872, EC 2.5.1.21). Catalysed by farnesyl-diphosphate farnesyltransferase: U719_13530.
Catechol <=> 2-Hydroxymuconate semialdehyde. Catechol + Oxygen <=> 2-Hydroxymuconate semialdehyde (R00816, EC 1.13.11.2). Catalysed by catechol 2,3-dioxygenase: U719_01455.
2-Hydroxymuconate <=> gamma-Oxalocrotonate (R03966, EC 5.3.2.6). Catalysed by 4-oxalocrotonate tautomerase: U719_01260.
Acetaldehyde <=> Acetyl-CoA. Acetaldehyde + CoA + NAD+ <=> Acetyl-CoA + NADH + H+ (R00228, EC 1.2.1.10). Catalysed by acetaldehyde dehydrogenase / alcohol dehydrogenase: U719_06360.
4-Methylcatechol <=> 2-Hydroxy-5-methyl-cis,cis-muconic semialdehyde. 4-Methylcatechol + Oxygen <=> 2-Hydroxy-5-methyl-cis,cis-muconic semialdehyde (R05295, EC 1.13.11.2). Catalysed by catechol 2,3-dioxygenase: U719_01455.
2-Hydroxy-5-methyl-cis,cis-muconate <=> 2-Oxo-5-methyl-cis-muconate (R05389, EC 5.3.2.6). Catalysed by 4-oxalocrotonate tautomerase: U719_01260.
3-Oxo-OPC8-CoA <=> OPC6-CoA. OPC6-CoA + Acetyl-CoA <=> CoA + 3-Oxo-OPC8-CoA (R07891, EC 2.3.1.16). Catalysed by acetyl-CoA acyltransferase: U719_12945.
3-Oxo-OPC6-CoA <=> OPC4-CoA. OPC4-CoA + Acetyl-CoA <=> CoA + 3-Oxo-OPC6-CoA (R07895, EC 2.3.1.16). Catalysed by acetyl-CoA acyltransferase: U719_12945.
3-Oxo-OPC4-CoA <=> (+)-7-Isojasmonic acid CoA. (+)-7-Isojasmonic acid CoA + Acetyl-CoA <=> CoA + 3-Oxo-OPC4-CoA (R07899, EC 2.3.1.16). Catalysed by acetyl-CoA acyltransferase: U719_12945.
Pyruvate <=> Oxaloacetate. ATP + Pyruvate + HCO3- <=> ADP + Orthophosphate + Oxaloacetate (R00344, EC 6.4.1.1). Catalysed by pyruvate carboxylase: U719_11195.
(2S)-Ethylmalonyl-CoA <=> (2R)-Ethylmalonyl-CoA (R09979, EC 5.1.99.1). Catalysed by methylmalonyl-CoA/ethylmalonyl-CoA epimerase: U719_02820.
2-Oxoglutarate <=> L-Glutamate. L-Glutamate + NADP+ + H2O <=> 2-Oxoglutarate + Ammonia + NADPH + H+ (R00248, EC 1.4.1.13). Catalysed by glutamate synthase (NADPH) large chain: U719_09815; glutamate synthase (NADPH) small chain: U719_09810.
D-Erythrose 4-phosphate + Glycerone phosphate <=> Sedoheptulose 1,7-bisphosphate. Sedoheptulose 1,7-bisphosphate <=> Glycerone phosphate + D-Erythrose 4-phosphate (R01829, EC 4.1.2.13). Catalysed by fructose-bisphosphate aldolase, class II: U719_14900.
15-cis-Phytoene <=> all-trans-Phytofluene. 15-cis-Phytoene + Acceptor <=> all-trans-Phytofluene + Reduced acceptor (R09692, EC 1.3.99.28, 1.3.99.29, 1.3.99.31). Catalysed by phytoene desaturase: U719_03900.
all-trans-Phytofluene <=> all-trans-zeta-Carotene. all-trans-Phytofluene + Acceptor <=> all-trans-zeta-Carotene + Reduced acceptor (R04787, EC 1.3.99.28, 1.3.99.29, 1.3.99.31). Catalysed by phytoene desaturase: U719_03900.
all-trans-zeta-Carotene <=> all-trans-Neurosporene. all-trans-zeta-Carotene + Reduced acceptor + Oxygen <=> all-trans-Neurosporene + 2 H2O + Acceptor (R04798, EC 1.3.99.26, 1.3.99.28, 1.3.99.31). Catalysed by phytoene desaturase: U719_03900.
all-trans-Neurosporene <=> Lycopene. all-trans-Neurosporene + Reduced acceptor + Oxygen <=> Lycopene + Acceptor + 2 H2O (R04800, EC 1.3.99.26, 1.3.99.31). Catalysed by phytoene desaturase: U719_03900.
Pyruvate <=> (S)-2-Acetolactate. (S)-2-Acetolactate + CO2 <=> 2 Pyruvate (R00226, EC 2.2.1.6). Catalysed by acetolactate synthase I/II/III large subunit: U719_01355, U719_12510.
2-Oxobutanoate <=> (S)-2-Aceto-2-hydroxybutanoate. Pyruvate + 2-Oxobutanoate <=> (S)-2-Aceto-2-hydroxybutanoate + CO2 (R08648, EC 2.2.1.6). Catalysed by acetolactate synthase I/II/III large subunit: U719_01355, U719_12510.
(S)-3-Methyl-2-oxopentanoic acid <=> L-Isoleucine. L-Isoleucine + 2-Oxoglutarate <=> (S)-3-Methyl-2-oxopentanoic acid + L-Glutamate (R02199, EC 2.6.1.42). Catalysed by branched-chain amino acid aminotransferase: U719_02575.
5-Oxopentanoate <=> Glutarate. 5-Oxopentanoate + NAD+ + H2O <=> Glutarate + NADH + H+ (R02401, EC 1.2.1.20). Catalysed by succinate-semialdehyde dehydrogenase / glutarate-semialdehyde dehydrogenase: gabD (U719_01360), gabD (U719_09375).
D-Glycerate <=> 2-Phospho-D-glycerate. D-Glycerate + ATP <=> 2-Phospho-D-glycerate + ADP (R08572, EC 2.7.1.165). Catalysed by glycerate 2-kinase: U719_14035.
2-Phosphoglycolate <=> Glycolate. 2-Phosphoglycolate + H2O <=> Glycolate + Orthophosphate (R01334, EC 3.1.3.18). Catalysed by phosphoglycolate phosphatase: U719_04195, U719_09470.
Uridine <=> alpha-D-Ribose 1-phosphate. Uridine + Orthophosphate <=> Uracil + alpha-D-Ribose 1-phosphate (R01876, EC 2.4.2.2). Catalysed by pyrimidine-nucleoside phosphorylase: deoA (U719_05240).
2-Methoxy-6-all-trans-polyprenyl-1,4-benzoquinol <=> 5-Methoxy-2-methyl-3-(all-trans-polyprenyl)benzene-1,4-diol. S-Adenosyl-L-methionine + 2-Methoxy-6-all-trans-polyprenyl-1,4-benzoquinol <=> S-Adenosyl-L-homocysteine + 5-Methoxy-2-methyl-3-(all-trans-polyprenyl)benzene-1,4-diol (R09737, EC 2.1.1.201). Catalysed by demethylmenaquinone methyltransferase / 2-methoxy-6-polyprenyl-1,4-benzoquinol methylase: U719_10215.
N6-Acetyl-LL-2,6-diaminoheptanedioate <=> LL-2,6-Diaminoheptanedioate. N6-Acetyl-LL-2,6-diaminoheptanedioate + H2O <=> Acetate + LL-2,6-Diaminoheptanedioate (R02733, EC 3.5.1.47). Catalysed by N-acetyldiaminopimelate deacetylase: U719_11330.
L-Cystathionine <=> L-Homocysteine. L-Cystathionine + H2O <=> L-Homocysteine + Ammonia + Pyruvate (R01286, EC 4.4.1.13). Catalysed by cysteine-S-conjugate beta-lyase: U719_09875.
Cob(II)yrinate a,c diamide <=> Adenosyl cobyrinate a,c diamide. 2 ATP + 2 Cob(II)yrinate a,c diamide + [Reduced NADPH---hemoprotein reductase] <=> 2 Triphosphate + 2 Adenosyl cobyrinate a,c diamide + [Oxidized NADPH---hemoprotein reductase] (R12184, EC 2.5.1.17). Catalysed by cob(I)alamin adenosyltransferase: U719_05315.
Phenylacetic acid <=> Phenylacetyl-CoA. ATP + Phenylacetic acid + CoA <=> AMP + Diphosphate + Phenylacetyl-CoA (R02539, EC 6.2.1.30). Catalysed by phenylacetate-CoA ligase: U719_01995.
Phenylacetyl-CoA <=> 2-(1,2-Epoxy-1,2-dihydrophenyl)acetyl-CoA. Phenylacetyl-CoA + Oxygen + NADPH + H+ <=> 2-(1,2-Epoxy-1,2-dihydrophenyl)acetyl-CoA + H2O + NADP+ (R09838, EC 1.14.13.149). Catalysed by ring-1,2-phenylacetyl-CoA epoxidase subunit PaaA: paaA (U719_02000); ring-1,2-phenylacetyl-CoA epoxidase subunit PaaB: U719_02005; ring-1,2-phenylacetyl-CoA epoxidase subunit PaaC: U719_02010; ring-1,2-phenylacetyl-CoA epoxidase subunit PaaD: U719_02015.
2-(1,2-Epoxy-1,2-dihydrophenyl)acetyl-CoA <=> 2-Oxepin-2(3H)-ylideneacetyl-CoA (R09837, EC 5.3.3.18). Catalysed by 2-(1,2-epoxy-1,2-dihydrophenyl)acetyl-CoA isomerase: U719_03945.
3-Oxo-5,6-dehydrosuberyl-CoA <=> 5-Carboxy-2-pentenoyl-CoA. 3-Oxo-5,6-dehydrosuberyl-CoA + CoA <=> 5-Carboxy-2-pentenoyl-CoA + Acetyl-CoA (R09839, EC 2.3.1.223). Catalysed by 2-(1,2-epoxy-1,2-dihydrophenyl)acetyl-CoA isomerase: U719_03945.
(3S)-3-Hydroxyadipyl-CoA <=> 3-Oxoadipyl-CoA. (3S)-3-Hydroxyadipyl-CoA + NAD+ <=> 3-Oxoadipyl-CoA + NADH + H+ (R06941, EC 1.1.1.157). Catalysed by 3-hydroxybutyryl-CoA dehydrogenase: U719_02035.
3-Oxoadipyl-CoA <=> Succinyl-CoA. Succinyl-CoA + Acetyl-CoA <=> CoA + 3-Oxoadipyl-CoA (R00829, EC 2.3.1.16). Catalysed by acetyl-CoA acyltransferase: U719_12945.
L-Leucine <=> 4-Methyl-2-oxopentanoate. L-Leucine + 2-Oxoglutarate <=> 4-Methyl-2-oxopentanoate + L-Glutamate (R01090, EC 2.6.1.42). Catalysed by branched-chain amino acid aminotransferase: U719_02575.
4-Methyl-2-oxopentanoate + Thiamin diphosphate <=> 3-Methyl-1-hydroxybutyl-ThPP + CO2 (R07601, EC 1.2.4.4). Catalysed by 2-oxoisovalerate dehydrogenase E1 component subunit alpha: U719_01980, U719_04810; 2-oxoisovalerate dehydrogenase E1 component subunit beta: U719_01975, U719_04815.
3-Methyl-1-hydroxybutyl-ThPP + Enzyme N6-(lipoyl)lysine <=> [Dihydrolipoyllysine-residue (2-methylpropanoyl)transferase] S-(3-methylbutanoyl)dihydrolipoyllysine + Thiamin diphosphate (R07602, EC 1.2.4.4). Catalysed by 2-oxoisovalerate dehydrogenase E1 component subunit alpha: U719_01980, U719_04810; 2-oxoisovalerate dehydrogenase E1 component subunit beta: U719_01975, U719_04815.
[Dihydrolipoyllysine-residue (2-methylpropanoyl)transferase] S-(3-methylbutanoyl)dihydrolipoyllysine <=> 3-Methylbutanoyl-CoA + Enzyme N6-(dihydrolipoyl)lysine. 3-Methylbutanoyl-CoA + Enzyme N6-(dihydrolipoyl)lysine <=> CoA + [Dihydrolipoyllysine-residue (2-methylpropanoyl)transferase] S-(3-methylbutanoyl)dihydrolipoyllysine (R04097, EC 2.3.1.168). Catalysed by 2-oxoisovalerate dehydrogenase E2 component (dihydrolipoyl transacylase): U719_01970, U719_04820.
Oxaloacetate <=> L-Aspartate. L-Aspartate + 2-Oxoglutarate <=> Oxaloacetate + L-Glutamate (R00355, EC 2.6.1.1). Catalysed by aspartate aminotransferase: U719_10090.
Anthraniloyl-CoA <=> 2-Methylquinolin-4-ol. Anthraniloyl-CoA + 2 Malonyl-CoA <=> 2-Methylquinolin-4-ol + 3 CO2 + 3 CoA (R12049, EC 2.3.1.-). Catalysed by acyl carrier protein: U719_10765.
Indoleglycerol phosphate <=> Indole. Indoleglycerol phosphate <=> Indole + D-Glyceraldehyde 3-phosphate (R02340, EC 4.2.1.20). Catalysed by tryptophan synthase alpha chain: U719_04855; tryptophan synthase beta chain: U719_04850.
Acetate <=> Acetyl-CoA. ATP + Acetate + CoA <=> AMP + Diphosphate + Acetyl-CoA (R00235, EC 6.2.1.1). Catalysed by acetyl-CoA synthetase: U719_12385.
2-Oxo-3-hydroxy-4-phosphobutanoate <=> O-Phospho-4-hydroxy-L-threonine. O-Phospho-4-hydroxy-L-threonine + 2-Oxoglutarate <=> 2-Oxo-3-hydroxy-4-phosphobutanoate + L-Glutamate (R05085, EC 2.6.1.52). Catalysed by phosphoserine aminotransferase: U719_09640.
D-Glyceraldehyde 3-phosphate <=> 3-Phospho-D-glycerate. D-Glyceraldehyde 3-phosphate + NADP+ + H2O <=> 3-Phospho-D-glycerate + NADPH + H+ (R01058, EC 1.2.1.9). Catalysed by glyceraldehyde-3-phosphate dehydrogenase (NADP+): U719_05150.
Thiamin monophosphate <=> Thiamine. Thiamin monophosphate + H2O <=> Thiamine + Orthophosphate (R02135, EC 3.1.3.1, 3.1.3.100). Catalysed by alkaline phosphatase: U719_01385, U719_14770; ribosome biogenesis GTPase / thiamine phosphate phosphatase: U719_03155, U719_10840.
Thiamine <=> Thiamin diphosphate. ATP + Thiamine <=> AMP + Thiamin diphosphate (R00619, EC 2.7.6.2). Catalysed by thiamine pyrophosphokinase: U719_10825.
UDP-N-acetyl-alpha-D-glucosamine <=> UDP-2-acetamido-4-dehydro-2,6-dideoxyglucose. UDP-N-acetyl-alpha-D-glucosamine <=> UDP-2-acetamido-4-dehydro-2,6-dideoxyglucose + H2O (R10266, EC 4.2.1.135). Catalysed by UDP-N-acetylglucosamine 4,6-dehydratase: U719_14125.
2-trans,6-trans-Farnesal <=> Farnesoic acid. 2-trans,6-trans-Farnesal + NAD+ + H2O <=> Farnesoic acid + NADH + H+ (R08146, EC 1.2.1.3). Catalysed by aldehyde dehydrogenase (NAD+): U719_02030, U719_03090, U719_07560.
7,8-Dihydroneopterin 3'-triphosphate <=> 6-Pyruvoyltetrahydropterin. 7,8-Dihydroneopterin 3'-triphosphate <=> 6-Pyruvoyltetrahydropterin + Triphosphate (R04286, EC 4.2.3.12). Catalysed by 6-pyruvoyltetrahydropterin/6-carboxytetrahydropterin synthase: U719_15845.
Ammonia <=> L-Glutamine. ATP + L-Glutamate + Ammonia <=> ADP + Orthophosphate + L-Glutamine (R00253, EC 6.3.1.2). Catalysed by glutamine synthetase: U719_05645.
(2R)-3-Sulfolactate <=> 3-Sulfopyruvate. (2R)-3-Sulfolactate + NAD+ <=> 3-Sulfopyruvate + NADH + H+ (R07136, EC 1.1.1.37). Catalysed by malate dehydrogenase: U719_12235.
L-Arginine <=> L-Ornithine + Urea. L-Arginine + H2O <=> L-Ornithine + Urea (R00551, EC 3.5.3.1). Catalysed by arginase: U719_00730.
L-Tyrosine <=> 3-(4-Hydroxyphenyl)pyruvate. L-Tyrosine + 2-Oxoglutarate <=> 3-(4-Hydroxyphenyl)pyruvate + L-Glutamate (R00734, EC 2.6.1.1, 2.6.1.9). Catalysed by aspartate aminotransferase: U719_10090; histidinol-phosphate aminotransferase: U719_13020.
Ascorbate <=> L-Ascorbate 6-phosphate. Protein N(pi)-phospho-L-histidine + Ascorbate <=> Protein histidine + L-Ascorbate 6-phosphate (R07671, EC 2.7.1.194). Catalysed by ascorbate PTS system EIIB component: U719_06935; ascorbate PTS system EIIC component: U719_06940.
3-Aminopropanal <=> beta-Alanine. 3-Aminopropanal + NAD+ + H2O <=> beta-Alanine + NADH + H+ (R00904, EC 1.2.1.3). Catalysed by aldehyde dehydrogenase (NAD+): U719_02030, U719_03090, U719_07560.
L-Histidine <=> Hercynine. L-Histidine + 3 S-Adenosyl-L-methionine + H+ <=> Hercynine + 3 S-Adenosyl-L-homocysteine (R01169, EC 2.1.1.44). Catalysed by L-histidine Nalpha-methyltransferase: U719_09600.
Decaprenol phosphate + UDP-N-acetyl-D-glucosamine <=> GlcNAc-pyrophosphoryldecaprenol. UDP-N-acetyl-D-glucosamine + Decaprenol phosphate <=> UMP + GlcNAc-pyrophosphoryldecaprenol (R12075, EC 2.7.8.35). Catalysed by UDP-GlcNAc:undecaprenyl-phosphate/decaprenyl-phosphate GlcNAc-1-phosphate transferase: U719_13625.
1D-myo-Inositol 3-phosphate <=> myo-Inositol. 1D-myo-Inositol 3-phosphate + H2O <=> myo-Inositol + Orthophosphate (R01187, EC 3.1.3.25). Catalysed by myo-inositol-1(or 4)-monophosphatase: U719_11250.
2-Oxo-2,3-dihydrofuran-5-acetate <=> 3-Oxoadipate. 2-Oxo-2,3-dihydrofuran-5-acetate + H2O <=> 3-Oxoadipate (R02991, EC 3.1.1.24). Catalysed by 3-oxoadipate enol-lactonase: U719_11370.
1-Acyl-sn-glycerol 3-phosphate <=> Phosphatidate. Phosphatidate + CoA <=> 1-Acyl-sn-glycerol 3-phosphate + Acyl-CoA (R02241, EC 2.3.1.51). Catalysed by 1-acyl-sn-glycerol-3-phosphate acyltransferase: U719_03205, U719_10255.
dTDP-4-dehydro-beta-L-rhamnose <=> dTDP-L-rhamnose. dTDP-L-rhamnose + NADP+ <=> dTDP-4-dehydro-beta-L-rhamnose + NADPH + H+ (R02777, EC 1.1.1.133). Catalysed by dTDP-4-dehydrorhamnose reductase: U719_07955.
[Lipoyl-carrier protein E2]-N6-octanoyl-L-lysine <=> Enzyme N6-(dihydrolipoyl)lysine. [Lipoyl-carrier protein E2]-N6-octanoyl-L-lysine + [Fe-S] cluster scaffold protein carrying a [4Fe-4S]2+ cluster + 2 S-Adenosyl-L-methionine + 2 Reduced [2Fe-2S] ferredoxin + 8 H+ <=> Enzyme N6-(dihydrolipoyl)lysine + [Fe-S] cluster scaffold protein + 2 Hydrogen sulfide + 4 Fe2+ + 2 L-Methionine + 2 5'-Deoxyadenosine + 2 Oxidized [2Fe-2S] ferredoxin (R12423, EC 2.8.1.8). Catalysed by lipoyl synthase: U719_12835.
2,5-Dioxopentanoate <=> 2-Oxoglutarate. 2,5-Dioxopentanoate + NADP+ + H2O <=> 2-Oxoglutarate + NADPH + H+ (R00264, EC 1.2.1.3). Catalysed by aldehyde dehydrogenase (NAD+): U719_02030, U719_03090, U719_07560.
Chorismate <=> Prephenate (R01715, EC 5.4.99.5). Catalysed by 3-deoxy-7-phosphoheptulonate synthase / chorismate mutase: U719_12415.
Prephenate <=> Phenylpyruvate. Prephenate <=> Phenylpyruvate + H2O + CO2 (R01373, EC 4.2.1.51, 4.2.1.91). Catalysed by cyclohexadienyl dehydratase: U719_06275, U719_06280.
Phenylpyruvate <=> L-Phenylalanine. L-Phenylalanine + 2-Oxoglutarate <=> Phenylpyruvate + L-Glutamate (R00694, EC 2.6.1.1, 2.6.1.9). Catalysed by aspartate aminotransferase: U719_10090; histidinol-phosphate aminotransferase: U719_13020.
Succinate semialdehyde <=> Succinate. Succinate semialdehyde + NAD+ + H2O <=> Succinate + NADH + H+ (R00713, EC 1.2.1.16). Catalysed by succinate-semialdehyde dehydrogenase / glutarate-semialdehyde dehydrogenase: gabD.
Succinate semialdehyde <=> Succinate. Succinate semialdehyde + NADP+ + H2O <=> Succinate + NADPH + H+ (R00714, EC 1.2.1.16, 1.2.1.79). Catalysed by succinate-semialdehyde dehydrogenase / glutarate-semialdehyde dehydrogenase: gabD.
alpha-D-Glucose 6-phosphate <=> D-Glucose 1-phosphate. D-Glucose 1-phosphate <=> alpha-D-Glucose 6-phosphate (R00959, EC 5.4.2.2). Catalysed by phosphoglucomutase: U719_03590.
L-Arogenate <=> L-Phenylalanine. L-Arogenate <=> L-Phenylalanine + H2O + CO2 (R00691, EC 4.2.1.51, 4.2.1.91). Catalysed by cyclohexadienyl dehydratase: U719_06275, U719_06280.
L-Glutamate 5-semialdehyde <=> L-Glutamate. L-Glutamate 5-semialdehyde + NADP+ + H2O <=> L-Glutamate + NADPH + H+ (R13148, EC 1.2.1.88). Catalysed by 1-pyrroline-5-carboxylate dehydrogenase: U719_13810.
Hexadecanoic acid <=> Palmitoyl-CoA. ATP + Hexadecanoic acid + CoA <=> AMP + Palmitoyl-CoA + Diphosphate (R01280, EC 6.2.1.3). Catalysed by long-chain-fatty-acid---CoA ligase: U719_03820, U719_12055.
D-Ribose 5-phosphate <=> 5-Phospho-alpha-D-ribose 1-diphosphate. ATP + D-Ribose 5-phosphate <=> AMP + 5-Phospho-alpha-D-ribose 1-diphosphate (R01049, EC 2.7.6.1). Catalysed by ribose-phosphate pyrophosphokinase: U719_00125.
D-Ribose 5-phosphate + D-Glyceraldehyde 3-phosphate + L-Glutamine <=> Pyridoxal phosphate. D-Ribose 5-phosphate + D-Glyceraldehyde 3-phosphate + L-Glutamine <=> Pyridoxal phosphate + L-Glutamate + 3 H2O + Orthophosphate (R10089, EC 4.3.3.6). Catalysed by pyridoxal 5'-phosphate synthase pdxS subunit: U719_16605; pyridoxal 5'-phosphate synthase pdxT subunit: U719_16610.
2-Oxoadipate <=> Glutaryl-CoA. 2-Oxoadipate + CoA + NAD+ <=> Glutaryl-CoA + CO2 + NADH + H+ (R01933, EC 1.2.1.-). Catalysed by dihydrolipoyl dehydrogenase: U719_01965, U719_04805, U719_11275; 2-oxoglutarate dehydrogenase E2 component (dihydrolipoamide succinyltransferase): U719_09720.
Cadaverine <=> N-Hydroxycadaverine. Cadaverine + FADH2 + Oxygen <=> N-Hydroxycadaverine + FAD + H2O (R13598, EC 1.14.13.-). Catalysed by putrescine/cadaverine/1,3-diaminopropane N-hydroxylase: U719_05570.
Presqualene diphosphate <=> 4,4'-Diapophytoene. Presqualene diphosphate <=> 4,4'-Diapophytoene + Diphosphate (R09793, EC 2.5.1.96). Catalysed by 4,4'-diapophytoene synthase: U719_03905.
4,4'-Diapophytoene <=> 4,4'-Diaponeurosporene. 4,4'-Diapophytoene + 3 FAD <=> 4,4'-Diaponeurosporene + 3 FADH2 (R07653, EC 1.3.8.2). Catalysed by 4,4'-diapophytoene desaturase: U719_03895.
Malonyl-[acyl-carrier protein] + Hexadecanoyl-[acp] <=> 3-Oxostearoyl-[acp]. Hexadecanoyl-[acp] + Malonyl-[acyl-carrier protein] <=> 3-Oxostearoyl-[acp] + Acyl-carrier protein + CO2 (R07762, EC 2.3.1.179). Catalysed by 3-oxoacyl-[acyl-carrier-protein] synthase II: U719_11545.
3-Oxostearoyl-[acp] <=> (3R)-3-Hydroxyoctadecanoyl-[acyl-carrier protein]. 3-Oxostearoyl-[acp] + NADPH + H+ <=> (3R)-3-Hydroxyoctadecanoyl-[acyl-carrier protein] + NADP+ (R07763, EC 1.1.1.100). Catalysed by 3-oxoacyl-[acyl-carrier protein] reductase: U719_05330, U719_09500, U719_10770, fabG.
(3R)-3-Hydroxyoctadecanoyl-[acyl-carrier protein] <=> (2E)-Octadecenoyl-[acp]. (3R)-3-Hydroxyoctadecanoyl-[acyl-carrier protein] <=> (2E)-Octadecenoyl-[acp] + H2O (R07764, EC 2.3.1.-, 4.2.1.-). Catalysed by 3-hydroxyacyl-[acyl-carrier-protein] dehydratase: U719_14520.
(2E)-Octadecenoyl-[acp] <=> Octadecanoyl-[acyl-carrier protein]. (2E)-Octadecenoyl-[acp] + NADH + H+ <=> Octadecanoyl-[acyl-carrier protein] + NAD+ (R07765, EC 1.3.1.9). Catalysed by enoyl-[acyl-carrier protein] reductase I: U719_11425.
Octanoic acid <=> [Lipoyl-carrier protein E2]-N6-octanoyl-L-lysine. ATP + Octanoic acid + Lipoyl-carrier protein E2 <=> [Lipoyl-carrier protein E2]-N6-octanoyl-L-lysine + AMP + Diphosphate (R12429, EC 6.3.1.20). Catalysed by lipoate---protein ligase: U719_03810.
Retinol <=> Retinal. Retinol + NAD+ <=> Retinal + NADH + H+ (R02124, EC 1.1.1.1). Catalysed by alcohol dehydrogenase: U719_09525; S-(hydroxymethyl)glutathione dehydrogenase / alcohol dehydrogenase: U719_12230.
CoA <=> Acyl-carrier protein. CoA + Apo-[acyl-carrier protein] <=> Adenosine 3',5'-bisphosphate + Acyl-carrier protein (R01625, EC 2.7.8.7). Catalysed by holo-[acyl-carrier protein] synthase: U719_15350.
Hexadecanoyl-[acp] <=> Hexadecenoyl-[acyl-carrier protein]. Hexadecanoyl-[acp] + 2 Reduced ferredoxin + Oxygen + 2 H+ <=> Hexadecenoyl-[acyl-carrier protein] + 2 Oxidized ferredoxin + 2 H2O (R08161, EC 1.14.19.2). Catalysed by acyl-[acyl-carrier protein] desaturase: U719_13145.
Acetoacetyl-CoA <=> Acetoacetate. Succinyl-CoA + Acetoacetate <=> Succinate + Acetoacetyl-CoA (R00410, EC 2.8.3.5). Catalysed by 3-oxoacid CoA-transferase subunit A: U719_05995; 3-oxoacid CoA-transferase subunit B: U719_06000.
Acetoacetyl-CoA <=> (S)-3-Hydroxybutanoyl-CoA. (S)-3-Hydroxybutanoyl-CoA + NADP+ <=> Acetoacetyl-CoA + NADPH + H+ (R01976, EC 1.1.1.157). Catalysed by 3-hydroxybutyryl-CoA dehydrogenase: U719_02035.
Propanoyl-CoA <=> Propanoyl phosphate. Propanoyl-CoA + Orthophosphate <=> Propanoyl phosphate + CoA (R00921, EC 2.3.1.8). Catalysed by phosphate acetyltransferase: eutD.
Propanoyl-CoA <=> 2-Methylacetoacetyl-CoA. Propanoyl-CoA + Acetyl-CoA <=> CoA + 2-Methylacetoacetyl-CoA (R00927, EC 2.3.1.16). Catalysed by acetyl-CoA acyltransferase: U719_12945.
Propanoyl-CoA <=> Enzyme N6-(S-propyldihydrolipoyl)lysine. Propanoyl-CoA + Enzyme N6-(dihydrolipoyl)lysine <=> CoA + Enzyme N6-(S-propyldihydrolipoyl)lysine (R10998, EC 2.3.1.168). Catalysed by 2-oxoisovalerate dehydrogenase E2 component (dihydrolipoyl transacylase): U719_01970, U719_04820.
L-Glutamate <=> L-Glutamine. L-Glutamine + H2O <=> L-Glutamate + Ammonia (R00256, EC 3.5.1.2, 6.3.5.5). Catalysed by glutaminase: U719_02490; carbamoyl-phosphate synthase large subunit: carB, U719_10950, U719_14145; carbamoyl-phosphate synthase small subunit: U719_02990, U719_10955; phosphoribosylformylglycinamidine synthase subunit PurQ / glutaminase: U719_02375.
L-Glutamate <=> D-Glutamate (R00260, EC 5.1.1.3). Catalysed by glutamate racemase: U719_11980.
2-Oxoglutarate <=> L-Glutamate. 2 L-Glutamate + NADP+ <=> L-Glutamine + 2-Oxoglutarate + NADPH + H+ (R00114, EC 1.4.1.13). Catalysed by glutamate synthase (NADPH) large chain: U719_09815; glutamate synthase (NADPH) small chain: U719_09810.
L-Glutamate <=> (S)-1-Pyrroline-5-carboxylate. (S)-1-Pyrroline-5-carboxylate + NAD+ + 2 H2O <=> L-Glutamate + NADH + H+ (R00707, EC 1.2.1.88). Catalysed by 1-pyrroline-5-carboxylate dehydrogenase: U719_13810.
2-Oxoglutarate <=> L-Glutamate. L-Glutamate + NAD+ + H2O <=> 2-Oxoglutarate + Ammonia + NADH + H+ (R00243, EC 1.4.1.2). Catalysed by glutamate dehydrogenase: U719_10285.
(4R)-4-Hydroxy-2-oxoglutarate <=> L-erythro-4-Hydroxyglutamate. L-erythro-4-Hydroxyglutamate + 2-Oxoglutarate <=> (4R)-4-Hydroxy-2-oxoglutarate + L-Glutamate (R05052, EC 2.6.1.1). Catalysed by aspartate aminotransferase: U719_10090.
L-erythro-4-Hydroxyglutamate <=> L-1-Pyrroline-3-hydroxy-5-carboxylate. L-1-Pyrroline-3-hydroxy-5-carboxylate + NAD+ + 2 H2O <=> L-erythro-4-Hydroxyglutamate + NADH + H+ (R04444, EC 1.2.1.88). Catalysed by 1-pyrroline-5-carboxylate dehydrogenase: U719_13810.
L-erythro-4-Hydroxyglutamate <=> L-1-Pyrroline-3-hydroxy-5-carboxylate. L-1-Pyrroline-3-hydroxy-5-carboxylate + NADP+ + 2 H2O <=> L-erythro-4-Hydroxyglutamate + NADPH + H+ (R04445, EC 1.2.1.88). Catalysed by 1-pyrroline-5-carboxylate dehydrogenase: U719_13810.
L-erythro-4-Hydroxyglutamate <=> L-4-Hydroxyglutamate semialdehyde. L-erythro-4-Hydroxyglutamate + NADH + H+ <=> L-4-Hydroxyglutamate semialdehyde + NAD+ + H2O (R05051, EC 1.2.1.88). Catalysed by 1-pyrroline-5-carboxylate dehydrogenase: U719_13810.
Pyridoxine <=> Pyridoxine phosphate. ATP + Pyridoxine <=> ADP + Pyridoxine phosphate (R01909, EC 2.7.1.35). Catalysed by pyridoxine kinase: U719_15825.
Glycine <=> L-2-Amino-3-oxobutanoic acid. Acetyl-CoA + Glycine <=> CoA + L-2-Amino-3-oxobutanoic acid (R00371, EC 2.3.1.29). Catalysed by glycine C-acetyltransferase: U719_05390.
L-Threonine <=> L-2-Amino-3-oxobutanoic acid. L-Threonine + NAD+ <=> L-2-Amino-3-oxobutanoic acid + NADH + H+ (R01465, EC 1.1.1.103). Catalysed by threonine 3-dehydrogenase: tdh (U719_05385).
Acetate <=> Acetyl adenylate. ATP + Acetate <=> Diphosphate + Acetyl adenylate (R00316, EC 6.2.1.1). Catalysed by acetyl-CoA synthetase: U719_12385.
Acetyl adenylate <=> Acetyl-CoA. Acetyl adenylate + CoA <=> AMP + Acetyl-CoA (R00236, EC 6.2.1.1). Catalysed by acetyl-CoA synthetase: U719_12385.
Acetaldehyde <=> Acetate. Acetaldehyde + NAD+ + H2O <=> Acetate + NADH + H+ (R00710, EC 1.2.1.3). Catalysed by aldehyde dehydrogenase (NAD+): U719_02030, U719_03090, U719_07560.
Acetaldehyde <=> Acetate. Acetaldehyde + NADP+ + H2O <=> Acetate + NADPH + H+ (R00711, EC 1.2.1.-). Catalysed by aldehyde dehydrogenase: U719_09770.
Pyruvate <=> Acetyl-CoA. Acetyl-CoA + Formate <=> CoA + Pyruvate (R00212, EC 2.3.1.54). Catalysed by formate C-acetyltransferase: U719_03170.
Pyruvate <=> (S)-Lactate. (S)-Lactate + NAD+ <=> Pyruvate + NADH + H+ (R00703, EC 1.1.1.27). Catalysed by L-lactate dehydrogenase: U719_04560.
Pyruvate <=> L-Cysteine. L-Cysteine + H2O <=> Hydrogen sulfide + Pyruvate + Ammonia (R00782, EC 4.4.1.1, 4.4.1.13). Catalysed by cysteine-S-conjugate beta-lyase: U719_09875; cystathionine gamma-lyase / homocysteine desulfhydrase: U719_00325, U719_12900.
L-Cystine <=> Thiocysteine. L-Cystine + H2O <=> Pyruvate + Ammonia + Thiocysteine (R02408, EC 4.4.1.1, 4.4.1.13). Catalysed by cysteine-S-conjugate beta-lyase: U719_09875; cystathionine gamma-lyase / homocysteine desulfhydrase: U719_00325, U719_12900.
L-Cysteate <=> 3-Sulfopyruvate. L-Cysteate + 2-Oxoglutarate <=> 3-Sulfopyruvate + L-Glutamate (R02433, EC 2.6.1.1). Catalysed by aspartate aminotransferase: U719_10090.
D-Alanine <=> D-Alanyl-D-alanine. ATP + 2 D-Alanine <=> ADP + Orthophosphate + D-Alanyl-D-alanine (R01150, EC 6.3.2.4). Catalysed by D-alanine-D-alanine ligase: U719_10290.
Pyruvate <=> Mercaptopyruvate. Mercaptopyruvate + Thioredoxin <=> Hydrogen sulfide + Pyruvate + Thioredoxin disulfide (R03105, EC 2.8.1.2). Catalysed by thiosulfate/3-mercaptopyruvate sulfurtransferase: U719_03585.
3-Sulfinylpyruvate <=> 3-Sulfino-L-alanine. 3-Sulfino-L-alanine + 2-Oxoglutarate <=> 3-Sulfinylpyruvate + L-Glutamate (R02619, EC 2.6.1.1). Catalysed by aspartate aminotransferase: U719_10090.
L-Cysteine + [Enzyme]-cysteine <=> [Enzyme]-S-sulfanylcysteine. [Enzyme]-cysteine + L-Cysteine <=> [Enzyme]-S-sulfanylcysteine + L-Alanine (R07460, EC 2.8.1.7). Catalysed by cysteine desulfurase: U719_11625, U719_11740.
Mercaptopyruvate <=> L-Cysteine. L-Cysteine + 2-Oxoglutarate <=> Mercaptopyruvate + Glutamate (R00896, EC 2.6.1.1). Catalysed by aspartate aminotransferase: U719_10090.
Phosphoenolpyruvate <=> Pyruvate. Nucleoside triphosphate + Pyruvate <=> NDP + Phosphoenolpyruvate (R02320, EC 2.7.1.40). Catalysed by pyruvate kinase: U719_12255.
Oxaloacetate <=> L-Aspartate. L-Aspartate + H2O + Oxygen <=> Oxaloacetate + Ammonia + Hydrogen peroxide (R00357, EC 1.4.3.16). Catalysed by L-aspartate oxidase: U719_11735.
2-Oxoglutarate <=> Succinyl-CoA. 2-Oxoglutarate + CoA + NAD+ <=> Succinyl-CoA + CO2 + NADH + H+ (R08549, EC 1.2.1.105). Catalysed by 2-oxoglutarate dehydrogenase E1 component: U719_09725; dihydrolipoyl dehydrogenase: U719_01965, U719_04805, U719_11275; 2-oxoglutarate dehydrogenase E2 component (dihydrolipoamide succinyltransferase): U719_09720.
D-Glutamate <=> D-Glutamine. D-Glutamine + H2O <=> D-Glutamate + Ammonia (R01579, EC 3.5.1.2). Catalysed by glutaminase: U719_02490; phosphoribosylformylglycinamidine synthase subunit PurQ / glutaminase: U719_02375.
trans,trans-Farnesyl diphosphate <=> Squalene. 2 trans,trans-Farnesyl diphosphate + NADPH + H+ <=> Squalene + 2 Diphosphate + NADP+ (R06223, EC 2.5.1.21). Catalysed by farnesyl-diphosphate farnesyltransferase: U719_13530.
2-Hydroxy-6-oxoocta-2,4,7-trienoate <=> 3-Vinylcatechol. 3-Vinylcatechol + Oxygen <=> 2-Hydroxy-6-oxoocta-2,4,7-trienoate (R05404, EC 1.13.11.2). Catalysed by catechol 2,3-dioxygenase: U719_01455.
(S)-3-Hydroxyisobutyrate <=> (S)-Methylmalonate semialdehyde. (S)-3-Hydroxyisobutyrate + NAD+ <=> (S)-Methylmalonate semialdehyde + NADH + H+ (R05066, EC 1.1.1.31). Catalysed by 3-hydroxyisobutyrate dehydrogenase: U719_05895, U719_14555.
(S)-Methylmalonate semialdehyde <=> Methylmalonate. (S)-Methylmalonate semialdehyde + NAD+ + H2O <=> Methylmalonate + NADH + H+ (R03869, EC 1.2.1.3). Catalysed by aldehyde dehydrogenase (NAD+): U719_02030, U719_03090, U719_07560.
2-Methylpropanoyl-CoA <=> [Dihydrolipoyllysine-residue (2-methylpropanoyl)transferase] S-(2-methylpropanoyl)dihydrolipoyllysine. 2-Methylpropanoyl-CoA + Enzyme N6-(dihydrolipoyl)lysine <=> CoA + [Dihydrolipoyllysine-residue (2-methylpropanoyl)transferase] S-(2-methylpropanoyl)dihydrolipoyllysine (R02662, EC 2.3.1.168). Catalysed by 2-oxoisovalerate dehydrogenase E2 component (dihydrolipoyl transacylase): U719_01970, U719_04820.
L-Phenylalanine <=> Phenylpyruvate. L-Phenylalanine + H2O + NAD+ <=> Phenylpyruvate + Ammonia + NADH + H+ (R00688, EC 1.4.1.20). Catalysed by phenylalanine dehydrogenase: U719_01985.
L-Phenylalanine <=> L-Tyrosine. Tetrahydrobiopterin + L-Phenylalanine + Oxygen <=> Dihydrobiopterin + L-Tyrosine + H2O (R01795, EC 1.14.16.1). Catalysed by phenylalanine-4-hydroxylase: U719_05510.
L-Tyrosine <=> 3-(4-Hydroxyphenyl)pyruvate. L-Tyrosine + H2O + NAD+ <=> 3-(4-Hydroxyphenyl)pyruvate + Ammonia + NADH + H+ (R09830, EC 1.4.1.20). Catalysed by phenylalanine dehydrogenase: U719_01985.
Mandelonitrile <=> Prunasin. Prunasin + H2O <=> Mandelonitrile + D-Glucose (R02558, EC 3.2.1.21). Catalysed by beta-glucosidase: U719_16370; beta-glucosidase: U719_01685.
Prunasin <=> Amygdalin. Prunasin + D-Glucose <=> Amygdalin + H2O (R02985, EC 3.2.1.21). Catalysed by beta-glucosidase: U719_16370; beta-glucosidase: U719_01685.
Quercetin <=> Isoquercitrin. Isoquercitrin + H2O <=> Quercetin + beta-D-Glucose (R13065, EC 3.2.1.21). Catalysed by beta-glucosidase: U719_16370; beta-glucosidase: U719_01685.
Itaconate <=> Itaconyl-CoA. ATP + Itaconate + CoA <=> ADP + Orthophosphate + Itaconyl-CoA (R02404, EC 6.2.1.5). Catalysed by succinyl-CoA synthetase alpha subunit: U719_10680; succinyl-CoA synthetase beta subunit: sucC.
Glycerone phosphate <=> Methylglyoxal. Glycerone phosphate <=> Methylglyoxal + Orthophosphate (R01016, EC 4.2.3.3). Catalysed by methylglyoxal synthase: U719_03825.
GTP <=> Guanosine 3'-diphosphate 5'-triphosphate. ATP + GTP <=> AMP + Guanosine 3'-diphosphate 5'-triphosphate (R00429, EC 2.7.6.5). Catalysed by GTP diphosphokinase / guanosine-3',5'-bis(diphosphate) 3'-diphosphatase: U719_11675; GTP pyrophosphokinase: U719_11445.
Guanosine 3'-diphosphate 5'-triphosphate <=> Guanosine 3',5'-bis(diphosphate). Guanosine 3'-diphosphate 5'-triphosphate + H2O <=> Guanosine 3',5'-bis(diphosphate) + Orthophosphate (R03409, EC 3.6.1.11, 3.6.1.40). Catalysed by exopolyphosphatase / guanosine-5'-triphosphate,3'-diphosphate pyrophosphatase: U719_04430.
Guanosine 3',5'-bis(diphosphate) <=> GDP. Guanosine 3',5'-bis(diphosphate) + H2O <=> GDP + Diphosphate (R00336, EC 3.1.7.2). Catalysed by GTP diphosphokinase / guanosine-3',5'-bis(diphosphate) 3'-diphosphatase: U719_11675.
GDP <=> GTP. GTP + Pyruvate <=> GDP + Phosphoenolpyruvate (R00430, EC 2.7.1.40). Catalysed by pyruvate kinase: U719_12255.
Guanine <=> GMP. GMP + Diphosphate <=> Guanine + 5-Phospho-alpha-D-ribose 1-diphosphate (R01229, EC 2.4.2.22, 2.4.2.8). Catalysed by hypoxanthine phosphoribosyltransferase: U719_00180, U719_04685; xanthine phosphoribosyltransferase: U719_01110.
Xanthine <=> Xanthosine 5'-phosphate. Xanthosine 5'-phosphate + Diphosphate <=> Xanthine + 5-Phospho-alpha-D-ribose 1-diphosphate (R02142, EC 2.4.2.22, 2.4.2.8). Catalysed by hypoxanthine phosphoribosyltransferase: U719_00180, U719_04685; xanthine phosphoribosyltransferase: U719_01110.
Xanthosine 5'-phosphate <=> Xanthosine. Xanthosine 5'-phosphate + H2O <=> Xanthosine + Orthophosphate (R02719, EC 3.1.3.5). Catalysed by 5'-nucleotidase: U719_12840.
